AGORA2 Bacillus thuringiensis serovar konkukian str 97 27: Naphthalene degradation
Organism: Bacillus thuringiensis serovar konkukian str 97 27
5 reactions and 4 genes.

reaction | equation | compartment | EC | gene rule | PMID
HSNOOX: salicylate,NADH:oxygen oxidoreductase | 4-Hydroxymethylsalicylate + 2 H+ + NADH + O2 => 4-Hydroxymethylcatechol + CO2 + H2O + NAD+ | cytosol | 1.14.13.1 | BT9727_1987 | -
MCREAOOX: salicylate,NADH:oxygen oxidoreductase | 2 H+ + m-Cresotic acid + NADH + O2 => 4-Methylcatechol + CO2 + H2O + NAD+ | cytosol | 1.14.13.1 | BT9727_1987 | -
NP2MSUCCS: Spore photoproduct lyase (EC 4.1.99.-) | 2-Methylnaphthalene + Fumarate => Naphthyl-2-methyl-succinic acid | cytosol | 4.1.99.- | BT9727_3948 | -
SNCOAT: Acetyl-CoA:acetoacetyl-CoA transferase, alpha subunit (EC 2.8.3.8) | Naphthyl-2-methyl-succinic acid + Succinyl-CoA <=> Naphthyl-2-methyl-succinyl-CoA + Succinate | cytosol | 2.8.3.- | BT9727_2079 and BT9727_2078 | -
SNOOX: salicylate,NADH:oxygen oxidoreductase | 3-Methylsalicylate + 2 H+ + NADH + O2 => 3-Methylcatechol + CO2 + H2O + NAD+ | cytosol | 1.14.13.1 | BT9727_1987 | -

Genes: BT9727_1987, BT9727_3948, BT9727_2079, BT9727_2078